Oxidative phosphorylation in Acinetobacter baumannii strain 470.3347
Subsystem of iCN718 strain model 470.3347, a genome-scale metabolic model of Acinetobacter baumannii strain 470.3347. It holds 7 reactions and 30 genes.

1. NADH dehydrogenase (ubiquinone-8 ) (NADH5)
   H+ + NADH + Ubiquinone-8 -> NAD+ + Ubiquinol-8  (cytosol)
   Genes: (ABAYE3048 and ABAYE3049 and ABAYE3050 and ABAYE3051 and ABAYE3052 and ABAYE3053 and ABAYE3054 and ABAYE3055 and ABAYE3056 and ABAYE3057 and ABAYE3058 and ABAYE3059 and ABAYE3060) and (ABAYE0977 or ABAYE1736)

2. NADH dehydrogenase (menaquinone-8 & 0 protons) (NADH10)
   H+ + Menaquinone 8 + NADH -> Menaquinol 8 + NAD+  (cytosol)
   Genes: (ABAYE3048 and ABAYE3049 and ABAYE3050 and ABAYE3051 and ABAYE3052 and ABAYE3053 and ABAYE3054 and ABAYE3055 and ABAYE3056 and ABAYE3057 and ABAYE3058 and ABAYE3059 and ABAYE3060) and (ABAYE0977 or ABAYE1736)

3. NADH dehydrogenase (demethylmenaquinone-8 & 0 protons) (NADH9)
   2-Demethylmenaquinone 8 + H+ + NADH -> 2-Demethylmenaquinol 8 + NAD+  (cytosol)
   Genes: (ABAYE3048 and ABAYE3049 and ABAYE3050 and ABAYE3051 and ABAYE3052 and ABAYE3053 and ABAYE3054 and ABAYE3055 and ABAYE3056 and ABAYE3057 and ABAYE3058 and ABAYE3059 and ABAYE3060) and (ABAYE0977 or ABAYE1736)

4. Succinate dehyrdogenase (SUCD4)
   FADH2 + Ubiquinone-8 -> FAD + Ubiquinol-8  (cytosol)
   Genes: ABAYE0774 and ABAYE0775 and ABAYE0776 and sdhB

5. Cytochrome oxidase bd (ubiquinol-8: 2 protons) (CYTBD)
   2 H+ [cytosol] + 0.5 O2 [cytosol] + Ubiquinol-8 [cytosol] -> H2O [cytosol] + 2 H+ [extracellular space] + Ubiquinone-8 [cytosol]
   Genes: ABAYE1385 and ABAYE1386 and ABAYE1387 and ABAYE1388 and ABAYE1389 and ((ABAYE1636 and ABAYE1637) or (ABAYE2219 and ABAYE2220))

6. Inorganic diphosphatase (PPA), EC 3.6.1.1
   H2O + Diphosphate -> H+ + 2 Phosphate  (cytosol)
   Genes: ABAYE3675

7. Polyphosphate kinase (PPK)
   ATP C10H12N5O13P3 + Phosphate <-> ADP C10H12N5O10P2 + Diphosphate  (cytosol)
   Genes: ABAYE2803

Genes: ABAYE3048, ABAYE3049, ABAYE3050, ABAYE3051, ABAYE3052, ABAYE3053, ABAYE3054, ABAYE3055, ABAYE3056, ABAYE3057, ABAYE3058, ABAYE3059, ABAYE3060, ABAYE0977, ABAYE1736, ABAYE0774, ABAYE0775, ABAYE0776, sdhB, ABAYE1385, ABAYE1386, ABAYE1387, ABAYE1388, ABAYE1389, ABAYE1636, ABAYE1637, ABAYE2219, ABAYE2220, ABAYE3675, ABAYE2803